A KEGG organism pathway
Organism: Chlorobium phaeobacteroides DSM 266 (Prokaryotes > Bacteria > Chlorobiota > Chlorobium)
Derived from the reference map by orthology, which does not show that the pathway is active here.

[Reaction sequence 1 (genes listed for only part of it)]
(1) Acetyl-CoA <=> Pyruvate. 2 Reduced ferredoxin + Acetyl-CoA + CO2 + 2 H+ <=> 2 Oxidized ferredoxin + Pyruvate + CoA (R01196, EC 1.2.7.1, 1.2.7.11). Catalysed by 2-oxoglutarate/2-oxoacid ferredoxin oxidoreductase subunit alpha: Cpha266_0241; 2-oxoglutarate/2-oxoacid ferredoxin oxidoreductase subunit beta: Cpha266_0240; pyruvate-ferredoxin/flavodoxin oxidoreductase: Cpha266_0571. Alternatively: Pyruvate + CoA + Oxidized flavodoxin <=> Acetyl-CoA + CO2 + Reduced flavodoxin (R10866, EC 1.2.8.1). Catalysed by pyruvate-ferredoxin/flavodoxin oxidoreductase: Cpha266_0571.
(2) Pyruvate <=> Phosphoenolpyruvate. ATP + Pyruvate + Orthophosphate <=> AMP + Phosphoenolpyruvate + Diphosphate (R00206, EC 2.7.9.1). Catalysed by pyruvate, orthophosphate dikinase: Cpha266_0518.
(3) Phosphoenolpyruvate <=> Oxaloacetate. Orthophosphate + Oxaloacetate <=> H2O + Phosphoenolpyruvate + CO2 (R00345, EC 4.1.1.31). Catalysed by phosphoenolpyruvate carboxylase: Cpha266_0559.
- Alternative to steps 2-3: Pyruvate <=> Oxaloacetate. ATP + Pyruvate + HCO3- <=> ADP + Orthophosphate + Oxaloacetate (R00344, EC 6.4.1.1). Catalysed by pyruvate carboxylase: Cpha266_1063; pyruvate carboxylase subunit B: Cpha266_1192.
(4) Oxaloacetate <=> (S)-Malate. (S)-Malate + NAD+ <=> Oxaloacetate + NADH + H+ (R00342, EC 1.1.1.37). Catalysed by malate dehydrogenase: Cpha266_1900.
(5) (S)-Malate <=> Fumarate. (S)-Malate <=> Fumarate + H2O (R01082, EC 4.2.1.2). Catalysed by fumarate hydratase, class I: Cpha266_1191; fumarate hydratase, class II: Cpha266_1185.
(6) Fumarate <=> Succinate. Reaction R02164 or R00402. No gene is listed for this step.
(7) Succinate <=> Succinyl-CoA. ATP + Succinate + CoA <=> ADP + Orthophosphate + Succinyl-CoA (R00405, EC 6.2.1.5). Catalysed by succinyl-CoA synthetase alpha subunit: Cpha266_0400; succinyl-CoA synthetase beta subunit: Cpha266_0623.
(8) Succinyl-CoA <=> 2-Oxoglutarate. 2 Reduced ferredoxin + Succinyl-CoA + CO2 + 2 H+ <=> 2 Oxidized ferredoxin + 2-Oxoglutarate + CoA (R01197, EC 1.2.7.11, 1.2.7.3). Catalysed by 2-oxoglutarate/2-oxoacid ferredoxin oxidoreductase subunit alpha: Cpha266_0241; 2-oxoglutarate/2-oxoacid ferredoxin oxidoreductase subunit beta: Cpha266_0240.
(9) 2-Oxoglutarate <=> Isocitrate. Isocitrate + NADP+ <=> 2-Oxoglutarate + CO2 + NADPH + H+ (R00267, EC 1.1.1.42). Catalysed by isocitrate dehydrogenase: Cpha266_0680.
(10) Isocitrate <=> cis-Aconitate. Isocitrate <=> cis-Aconitate + H2O (R01900, EC 4.2.1.3). Catalysed by aconitate hydratase 2 / 2-methylisocitrate dehydratase: Cpha266_0803; aconitate hydratase A / 2-methylisocitrate dehydratase: Cpha266_0106.
(11) cis-Aconitate <=> Citrate. Citrate <=> cis-Aconitate + H2O (R01325, EC 4.2.1.3). Catalysed by aconitate hydratase 2 / 2-methylisocitrate dehydratase: Cpha266_0803; aconitate hydratase A / 2-methylisocitrate dehydratase: Cpha266_0106.
(12) Citrate <=> (3S)-Citryl-CoA. Reaction R01322. No gene is listed for this step.
(13) (3S)-Citryl-CoA <=> Oxaloacetate + Acetyl-CoA. Reaction R00354. No gene is listed for this step.
- Alternative to steps 12-13: Citrate <=> Acetyl-CoA. ATP + Citrate + CoA <=> ADP + Orthophosphate + Acetyl-CoA + Oxaloacetate (R00352, EC 2.3.3.8). Catalysed by ATP-citrate lyase alpha-subunit: Cpha266_1306; ATP-citrate lyase beta-subunit: Cpha266_1307.

[Reaction sequence 2]
(1) beta-D-Glucose 6-phosphate <=> D-Glucono-1,5-lactone 6-phosphate. beta-D-Glucose 6-phosphate + NADP+ <=> D-Glucono-1,5-lactone 6-phosphate + NADPH + H+ (R02736, EC 1.1.1.363, 1.1.1.49). Catalysed by glucose-6-phosphate 1-dehydrogenase: Cpha266_2150. Alternatively: beta-D-Glucose 6-phosphate + NAD+ <=> D-Glucono-1,5-lactone 6-phosphate + NADH + H+ (R10907, EC 1.1.1.363). Catalysed by glucose-6-phosphate 1-dehydrogenase: Cpha266_2150.
(2) D-Glucono-1,5-lactone 6-phosphate <=> 6-Phospho-D-gluconate. D-Glucono-1,5-lactone 6-phosphate + H2O <=> 6-Phospho-D-gluconate (R02035, EC 3.1.1.31). Catalysed by 6-phosphogluconolactonase: Cpha266_2149.
(3) 6-Phospho-D-gluconate <=> D-Ribulose 5-phosphate. 6-Phospho-D-gluconate + NADP+ <=> D-Ribulose 5-phosphate + CO2 + NADPH + H+ (R01528, EC 1.1.1.44). Catalysed by 6-phosphogluconate dehydrogenase: Cpha266_2151. Alternatively: 6-Phospho-D-gluconate + NAD+ <=> D-Ribulose 5-phosphate + CO2 + NADH + H+ (R10221, EC 1.1.1.343). Catalysed by 6-phosphogluconate dehydrogenase: Cpha266_2151.
(4) D-Ribulose 5-phosphate <=> D-Xylulose 5-phosphate (R01529, EC 5.1.3.1). Catalysed by ribulose-phosphate 3-epimerase: Cpha266_0532.
(5) From the product of step 3: D-Ribulose 5-phosphate <=> D-Ribose 5-phosphate. D-Ribose 5-phosphate <=> D-Ribulose 5-phosphate (R01056, EC 5.3.1.6). Catalysed by ribose 5-phosphate isomerase B: Cpha266_1332.
(6) D-Ribose 5-phosphate + D-Xylulose 5-phosphate <=> Sedoheptulose 7-phosphate + D-Glyceraldehyde 3-phosphate. Sedoheptulose 7-phosphate + D-Glyceraldehyde 3-phosphate <=> D-Ribose 5-phosphate + D-Xylulose 5-phosphate (R01641, EC 2.2.1.1). Catalysed by transketolase: Cpha266_2148.
(7) Sedoheptulose 7-phosphate + D-Glyceraldehyde 3-phosphate <=> D-Erythrose 4-phosphate + D-Fructose 6-phosphate (R08575, EC 2.2.1.2). Catalysed by transaldolase: Cpha266_2698.
(8) D-Erythrose 4-phosphate + D-Xylulose 5-phosphate <=> D-Fructose 6-phosphate + D-Glyceraldehyde 3-phosphate. D-Fructose 6-phosphate + D-Glyceraldehyde 3-phosphate <=> D-Erythrose 4-phosphate + D-Xylulose 5-phosphate (R01067, EC 2.2.1.1). Catalysed by transketolase: Cpha266_2148.
(9) D-Fructose 6-phosphate <=> alpha-D-Glucose 6-phosphate. alpha-D-Glucose 6-phosphate <=> D-Fructose 6-phosphate (R13199, EC 5.3.1.9). Catalysed by glucose-6-phosphate isomerase: Cpha266_1095.
(10) alpha-D-Glucose 6-phosphate <=> beta-D-Glucose 6-phosphate (R02739, EC 5.3.1.9). Catalysed by glucose-6-phosphate isomerase: Cpha266_1095.

[Reaction sequence 3 (genes listed for only part of it)]
(1) CO2 + D-Ribulose 1,5-bisphosphate <=> 3-Phospho-D-glycerate. D-Ribulose 1,5-bisphosphate + CO2 + H2O <=> 2 3-Phospho-D-glycerate (R00024, EC 4.1.1.39). Catalysed by ribulose-bisphosphate carboxylase large chain: Cpha266_2001.
(2) 3-Phospho-D-glycerate <=> 3-Phospho-D-glyceroyl phosphate. ATP + 3-Phospho-D-glycerate <=> ADP + 3-Phospho-D-glyceroyl phosphate (R01512, EC 2.7.2.3). Catalysed by phosphoglycerate kinase: Cpha266_2734.
(3) 3-Phospho-D-glyceroyl phosphate <=> D-Glyceraldehyde 3-phosphate. D-Glyceraldehyde 3-phosphate + Orthophosphate + NAD+ <=> 3-Phospho-D-glyceroyl phosphate + NADH + H+ (R01061, EC 1.2.1.12). Catalysed by glyceraldehyde 3-phosphate dehydrogenase (phosphorylating): Cpha266_1870.
(4) D-Glyceraldehyde 3-phosphate <=> Glycerone phosphate (R01015, EC 5.3.1.1). Catalysed by triosephosphate isomerase (TIM): Cpha266_1852.
(5) D-Glyceraldehyde 3-phosphate + Glycerone phosphate <=> D-Fructose 1,6-bisphosphate. D-Fructose 1,6-bisphosphate <=> Glycerone phosphate + D-Glyceraldehyde 3-phosphate (R01068, EC 4.1.2.13). Catalysed by fructose-bisphosphate aldolase, class II: Cpha266_1329.
(6) D-Fructose 1,6-bisphosphate <=> D-Fructose 6-phosphate. D-Fructose 1,6-bisphosphate + H2O <=> D-Fructose 6-phosphate + Orthophosphate (R00762, EC 3.1.3.11). Catalysed by fructose-1,6-bisphosphatase I: Cpha266_0686.
(7) D-Fructose 6-phosphate + D-Glyceraldehyde 3-phosphate <=> D-Erythrose 4-phosphate + D-Xylulose 5-phosphate. Reaction R01067 (Cpha266_2148), as in step 8 of reaction sequence 2.
(8) D-Erythrose 4-phosphate + Glycerone phosphate <=> Sedoheptulose 1,7-bisphosphate. Sedoheptulose 1,7-bisphosphate <=> Glycerone phosphate + D-Erythrose 4-phosphate (R01829, EC 4.1.2.13). Catalysed by fructose-bisphosphate aldolase, class II: Cpha266_1329.
(9) From the product of step 7: D-Erythrose 4-phosphate + D-Fructose 6-phosphate <=> Sedoheptulose 7-phosphate + D-Glyceraldehyde 3-phosphate. Reaction R08575 (Cpha266_2698), as in step 7 of reaction sequence 2.
(10) From the product of step 8: Sedoheptulose 1,7-bisphosphate <=> Sedoheptulose 7-phosphate. Reaction R01845. No gene is listed for this step.
(11) Sedoheptulose 7-phosphate + D-Glyceraldehyde 3-phosphate <=> D-Ribose 5-phosphate + D-Xylulose 5-phosphate. Reaction R01641 (Cpha266_2148), as in step 6 of reaction sequence 2.
(12) D-Ribose 5-phosphate <=> D-Ribulose 5-phosphate. Reaction R01056 (Cpha266_1332), as in step 5 of reaction sequence 2.
(13) From the product of step 11: D-Xylulose 5-phosphate <=> D-Ribulose 5-phosphate. Reaction R01529 (Cpha266_0532), as in step 4 of reaction sequence 2.
(14) D-Ribulose 5-phosphate <=> D-Ribulose 1,5-bisphosphate. Reaction R01523. No gene is listed for this step.

[Reaction sequence 4 (genes listed for only part of it)]
(1) Sulfate <=> Adenylyl sulfate. Reaction R00529. No gene is listed for this step.
(2) Adenylyl sulfate <=> Sulfite. Reaction R08553. No gene is listed for this step.
(3) Sulfite <=> Protein-trisulfide. Protein-trisulfide + NAD+ + 3 H2O <=> Protein dithiol + Sulfite + NADH + H+ (R00861, EC 1.8.1.22). Catalysed by dissimilatory sulfite reductase alpha subunit: Cpha266_0128; dissimilatory sulfite reductase beta subunit: Cpha266_0129; dissimilatory sulfite reductase flavoprotein subunit: Cpha266_0130.
(4) Protein-trisulfide <=> Hydrogen sulfide. Hydrogen sulfide + Protein dithiol + 2 p-Benzoquinone <=> Protein-trisulfide + 2 Hydroquinone (R13227, EC 1.8.5.10). Catalysed by [DsrC]-trisulfide reductase subunit M: Cpha266_0136; [DsrC]-trisulfide reductase subunit K: Cpha266_0137; [DsrC]-trisulfide reductase subunit O: Cpha266_0139; [DsrC]-trisulfide reductase subunit P: Cpha266_0140.

[Further reactions]
- Acetyl-CoA <=> Malonyl-CoA. ATP + Acetyl-CoA + HCO3- <=> ADP + Orthophosphate + Malonyl-CoA (R00742, EC 6.4.1.2). Catalysed by acetyl-CoA carboxylase, biotin carboxylase subunit: Cpha266_0235, Cpha266_1064; acetyl-CoA carboxylase carboxyl transferase subunit alpha: Cpha266_0239, Cpha266_1166; acetyl-CoA carboxylase carboxyl transferase subunit beta: Cpha266_2032; acetyl-CoA carboxylase biotin carboxyl carrier protein: Cpha266_0236.
- (S)-Methylmalonyl-CoA <=> (R)-Methylmalonyl-CoA. (R)-Methylmalonyl-CoA <=> (S)-Methylmalonyl-CoA (R02765, EC 5.1.99.1). Catalysed by methylmalonyl-CoA/ethylmalonyl-CoA epimerase: Cpha266_1167.
- (R)-Methylmalonyl-CoA <=> Succinyl-CoA (R00833, EC 5.4.99.2). Catalysed by methylmalonyl-CoA mutase: Cpha266_1164, Cpha266_1165.
- (2S)-Ethylmalonyl-CoA <=> (2R)-Ethylmalonyl-CoA (R09979, EC 5.1.99.1). Catalysed by methylmalonyl-CoA/ethylmalonyl-CoA epimerase: Cpha266_1167.
- Oxaloacetate + Acetyl-CoA <=> Citrate. Citrate + CoA <=> Acetyl-CoA + H2O + Oxaloacetate (R00351, EC 2.3.3.1). Catalysed by citrate synthase: Cpha266_2083.
- Isocitrate <=> Oxalosuccinate. Isocitrate + NADP+ <=> Oxalosuccinate + NADPH + H+ (R01899, EC 1.1.1.42). Catalysed by isocitrate dehydrogenase: Cpha266_0680.
- Oxalosuccinate <=> 2-Oxoglutarate. Oxalosuccinate <=> 2-Oxoglutarate + CO2 (R00268, EC 1.1.1.42). Catalysed by isocitrate dehydrogenase: Cpha266_0680.
- 2-Oxoglutarate <=> L-Glutamate. L-Glutamate + NADP+ + H2O <=> 2-Oxoglutarate + Ammonia + NADPH + H+ (R00248, EC 1.4.1.13, 1.4.1.3). Catalysed by glutamate dehydrogenase (NAD(P)+): Cpha266_0167; glutamate synthase (NADPH) large chain: Cpha266_0628; glutamate synthase (NADPH) small chain: Cpha266_0489, Cpha266_0629.
- 5-Oxopentanoate <=> Glutarate. 5-Oxopentanoate + NAD+ + H2O <=> Glutarate + NADH + H+ (R02401, EC 1.2.1.20). Catalysed by succinate-semialdehyde dehydrogenase / glutarate-semialdehyde dehydrogenase: Cpha266_2070.
- Glycine <=> L-Serine. 5,10-Methylenetetrahydrofolate + Glycine + H2O <=> Tetrahydrofolate + L-Serine (R00945, EC 2.1.2.1). Catalysed by glycine hydroxymethyltransferase: Cpha266_0601.
- 2-Phospho-D-glycerate <=> Phosphoenolpyruvate. 2-Phospho-D-glycerate <=> Phosphoenolpyruvate + H2O (R00658, EC 4.2.1.11). Catalysed by enolase 1/2/3: Cpha266_0223.
- Phenylacetic acid <=> Phenylacetyl-CoA. ATP + Phenylacetic acid + CoA <=> AMP + Diphosphate + Phenylacetyl-CoA (R02539, EC 6.2.1.30). Catalysed by phenylacetate-CoA ligase: Cpha266_1968.
- Coenzyme M 7-mercaptoheptanoylthreonine-phosphate heterodisulfide <=> Coenzyme B + Coenzyme M. Coenzyme B + Coenzyme M + 2 Oxidized ferredoxin <=> Coenzyme M 7-mercaptoheptanoylthreonine-phosphate heterodisulfide + 2 Reduced ferredoxin + 2 H+ (R11931, EC 1.8.7.3). Catalysed by heterodisulfide reductase subunit A2: Cpha266_1260; heterodisulfide reductase subunit B2: Cpha266_1261.
- Coenzyme M 7-mercaptoheptanoylthreonine-phosphate heterodisulfide <=> Coenzyme B + Coenzyme M. Coenzyme B + Coenzyme M + 2 Coenzyme F420 + 2 Reduced ferredoxin + 2 H+ <=> Coenzyme M 7-mercaptoheptanoylthreonine-phosphate heterodisulfide + 2 Reduced coenzyme F420 + 2 Oxidized ferredoxin (R11928, EC 1.8.98.4). Catalysed by heterodisulfide reductase subunit A2: Cpha266_1260; heterodisulfide reductase subunit B2: Cpha266_1261.
- Coenzyme M 7-mercaptoheptanoylthreonine-phosphate heterodisulfide <=> Coenzyme B + Coenzyme M. Coenzyme B + Coenzyme M + 2 Reduced ferredoxin + 2 H+ <=> Coenzyme M 7-mercaptoheptanoylthreonine-phosphate heterodisulfide + 2 Oxidized ferredoxin + 2 Hydrogen (R11943, EC 1.8.98.5). Catalysed by heterodisulfide reductase subunit A2: Cpha266_1260; heterodisulfide reductase subunit B2: Cpha266_1261; F420-non-reducing hydrogenase iron-sulfur subunit: Cpha266_1259.
- Coenzyme M 7-mercaptoheptanoylthreonine-phosphate heterodisulfide <=> Coenzyme B + Coenzyme M. Coenzyme B + Coenzyme M + 2 Reduced ferredoxin + 2 CO2 + 2 H+ <=> Coenzyme M 7-mercaptoheptanoylthreonine-phosphate heterodisulfide + 2 Oxidized ferredoxin + 2 Formate (R11944, EC 1.8.98.6). Catalysed by heterodisulfide reductase subunit A2: Cpha266_1260; heterodisulfide reductase subunit B2: Cpha266_1261; F420-non-reducing hydrogenase iron-sulfur subunit: Cpha266_1259.
- CO2 <=> CO. CO + H2O + 2 Oxidized ferredoxin <=> CO2 + 2 Reduced ferredoxin + 2 H+ (R07157, EC 1.2.7.4). Catalysed by anaerobic carbon-monoxide dehydrogenase catalytic subunit: Cpha266_0149.
- 10-Formyltetrahydrofolate <=> 5,10-Methenyltetrahydrofolate. 5,10-Methenyltetrahydrofolate + H2O <=> 10-Formyltetrahydrofolate + H+ (R01655, EC 3.5.4.9). Catalysed by methylenetetrahydrofolate dehydrogenase (NADP+) / methenyltetrahydrofolate cyclohydrolase: Cpha266_0997.
- 5,10-Methenyltetrahydrofolate <=> 5,10-Methylenetetrahydrofolate. 5,10-Methylenetetrahydrofolate + NADP+ <=> 5,10-Methenyltetrahydrofolate + NADPH (R01220, EC 1.5.1.5). Catalysed by methylenetetrahydrofolate dehydrogenase (NADP+) / methenyltetrahydrofolate cyclohydrolase: Cpha266_0997.
- 5,10-Methylenetetrahydrofolate <=> 5-Methyltetrahydrofolate. 5-Methyltetrahydrofolate + NAD+ <=> 5,10-Methylenetetrahydrofolate + NADH + H+ (R07168, EC 1.5.1.54). Catalysed by methylenetetrahydrofolate reductase (NADH): Cpha266_1723.
- (2R)-3-Sulfolactate <=> 3-Sulfopyruvate. (2R)-3-Sulfolactate + NAD+ <=> 3-Sulfopyruvate + NADH + H+ (R07136, EC 1.1.1.37). Catalysed by malate dehydrogenase: Cpha266_1900.
- L-Aspartate <=> 4-Phospho-L-aspartate. ATP + L-Aspartate <=> ADP + 4-Phospho-L-aspartate (R00480, EC 2.7.2.4). Catalysed by aspartate kinase: Cpha266_2583; bifunctional aspartokinase / homoserine dehydrogenase 1: Cpha266_2542.
- 4-Phospho-L-aspartate <=> L-Aspartate 4-semialdehyde. L-Aspartate 4-semialdehyde + Orthophosphate + NADP+ <=> 4-Phospho-L-aspartate + NADPH + H+ (R02291, EC 1.2.1.11). Catalysed by aspartate-semialdehyde dehydrogenase: Cpha266_2287.
- D-Fructose 6-phosphate <=> D-Fructose 1,6-bisphosphate. ATP + D-Fructose 6-phosphate <=> ADP + D-Fructose 1,6-bisphosphate (R00756, EC 2.7.1.11). Catalysed by 6-phosphofructokinase 1: Cpha266_0589, Cpha266_2597.
- Thiosulfate <=> Sulfate. Thiosulfate + 5 H2O + 8 Ferricytochrome c <=> 2 Sulfate + 8 Ferrocytochrome c + 10 H+ (R10151). Catalysed by sulfur-oxidizing protein SoxY: Cpha266_0029; sulfur-oxidizing protein SoxZ: Cpha266_0030.
- Hydrogen sulfide <=> Sulfur. Hydrogen sulfide + 2 Ferricytochrome c <=> Sulfur + 2 Ferrocytochrome c + 2 H+ (R09499, EC 1.8.2.3). Catalysed by sulfide dehydrogenase [flavocytochrome c] flavoprotein chain: Cpha266_0032, Cpha266_0468; cytochrome subunit of sulfide dehydrogenase: Cpha266_0031.
- (Z)-But-2-ene-1,2,3-tricarboxylate <=> (2S,3R)-3-Hydroxybutane-1,2,3-tricarboxylate. (2S,3R)-3-Hydroxybutane-1,2,3-tricarboxylate <=> (Z)-But-2-ene-1,2,3-tricarboxylate + H2O (R04425, EC 4.2.1.99). Catalysed by aconitate hydratase 2 / 2-methylisocitrate dehydratase: Cpha266_0803; aconitate hydratase A / 2-methylisocitrate dehydratase: Cpha266_0106.
- Acetaldehyde <=> Acetate. Acetaldehyde + NAD+ + H2O <=> Acetate + NADH + H+ (R00710, EC 1.2.1.3). Catalysed by aldehyde dehydrogenase (NAD+): Cpha266_2158.
- Acetylene <=> Ethylene. Acetylene + Reduced ferredoxin + 2 H+ + ATP + H2O <=> Ethylene + Oxidized ferredoxin + ADP + Orthophosphate (R05496, EC 1.18.6.1). Catalysed by nitrogenase molybdenum-iron protein alpha chain: Cpha266_0741; nitrogenase iron protein NifH: Cpha266_0744; nitrogenase molybdenum-iron protein beta chain: Cpha266_0740.
- Pyruvate <=> Acetyl-CoA. Pyruvate + CoA + NAD+ <=> Acetyl-CoA + CO2 + NADH + H+ (R00209, EC 1.2.1.104). Catalysed by dihydrolipoyl dehydrogenase: Cpha266_0726, Cpha266_1632.
- Succinate semialdehyde <=> Succinate. Succinate semialdehyde + NAD+ + H2O <=> Succinate + NADH + H+ (R00713, EC 1.2.1.16). Catalysed by succinate-semialdehyde dehydrogenase / glutarate-semialdehyde dehydrogenase: Cpha266_2070.
- Succinate semialdehyde <=> Succinate. Succinate semialdehyde + NADP+ + H2O <=> Succinate + NADPH + H+ (R00714, EC 1.2.1.16, 1.2.1.79). Catalysed by succinate-semialdehyde dehydrogenase / glutarate-semialdehyde dehydrogenase: Cpha266_2070.
- Oxaloacetate <=> Phosphoenolpyruvate. GTP + Oxaloacetate <=> GDP + Phosphoenolpyruvate + CO2 (R00431, EC 4.1.1.32). Catalysed by phosphoenolpyruvate carboxykinase (GTP): Cpha266_0051.
- Oxaloacetate <=> Phosphoenolpyruvate. ITP + Oxaloacetate <=> IDP + Phosphoenolpyruvate + CO2 (R00726, EC 4.1.1.32). Catalysed by phosphoenolpyruvate carboxykinase (GTP): Cpha266_0051.
- L-Glutamate <=> L-Glutamine. 2 L-Glutamate + NADP+ <=> L-Glutamine + 2-Oxoglutarate + NADPH + H+ (R00114, EC 1.4.1.13). Catalysed by glutamate synthase (NADPH) large chain: Cpha266_0628; glutamate synthase (NADPH) small chain: Cpha266_0489, Cpha266_0629.
- L-Glutamate <=> 2-Oxoglutarate. L-Glutamate + NAD+ + H2O <=> 2-Oxoglutarate + Ammonia + NADH + H+ (R00243, EC 1.4.1.3). Catalysed by glutamate dehydrogenase (NAD(P)+): Cpha266_0167.
- 2-Oxoglutarate <=> Succinyl-CoA. 2-Oxoglutarate + CoA + NAD+ <=> Succinyl-CoA + CO2 + NADH + H+ (R08549, EC 1.2.1.105). Catalysed by dihydrolipoyl dehydrogenase: Cpha266_0726, Cpha266_1632.
- L-Glutamate <=> L-Glutamyl-tRNA(Glu). tRNA(Glu) + L-Glutamate + ATP <=> L-Glutamyl-tRNA(Glu) + Diphosphate + AMP (R05578, EC 6.1.1.17). Catalysed by glutamyl-tRNA synthetase: Cpha266_0427.
- L-Glutamyl-tRNA(Glu) <=> (S)-4-Amino-5-oxopentanoate. L-Glutamyl-tRNA(Glu) + NADPH + H+ <=> (S)-4-Amino-5-oxopentanoate + tRNA(Glu) + NADP+ (R04109, EC 1.2.1.70). Catalysed by glutamyl-tRNA reductase: Cpha266_1795.
- (S)-4-Amino-5-oxopentanoate <=> 5-Aminolevulinate. 5-Aminolevulinate <=> (S)-4-Amino-5-oxopentanoate (R02272, EC 5.4.3.8). Catalysed by glutamate-1-semialdehyde 2,1-aminomutase: Cpha266_2557.
- 5-Aminolevulinate <=> Porphobilinogen. 2 5-Aminolevulinate <=> Porphobilinogen + 2 H2O (R00036, EC 4.2.1.24). Catalysed by porphobilinogen synthase: Cpha266_1804.
- Porphobilinogen <=> Hydroxymethylbilane. 4 Porphobilinogen + H2O <=> Hydroxymethylbilane + 4 Ammonia (R00084, EC 2.5.1.61). Catalysed by hydroxymethylbilane synthase: Cpha266_1796.
- Hydroxymethylbilane <=> Uroporphyrinogen III. Hydroxymethylbilane <=> Uroporphyrinogen III + H2O (R03165, EC 4.2.1.75). Catalysed by uroporphyrinogen-III synthase: Cpha266_1797; uroporphyrinogen III methyltransferase / synthase: Cpha266_0142.
- Uroporphyrinogen III <=> Precorrin 2. 2 S-Adenosyl-L-methionine + Uroporphyrinogen III <=> 2 S-Adenosyl-L-homocysteine + Precorrin 2 (R03194, EC 2.1.1.107). Catalysed by uroporphyrin-III C-methyltransferase: Cpha266_0443; uroporphyrinogen III methyltransferase / synthase: Cpha266_0142.
- 3-Phospho-D-glycerate <=> 3-Phosphonooxypyruvate. 3-Phospho-D-glycerate + NAD+ <=> 3-Phosphonooxypyruvate + NADH + H+ (R01513, EC 1.1.1.95). Catalysed by D-3-phosphoglycerate dehydrogenase / 2-oxoglutarate reductase: Cpha266_1089.
- D-Ribose 5-phosphate <=> 5-Phospho-alpha-D-ribose 1-diphosphate. ATP + D-Ribose 5-phosphate <=> AMP + 5-Phospho-alpha-D-ribose 1-diphosphate (R01049, EC 2.7.6.1). Catalysed by ribose-phosphate pyrophosphokinase: Cpha266_1674.
- L-Serine <=> O-Acetyl-L-serine. L-Serine + Acetyl-CoA <=> O-Acetyl-L-serine + CoA (R00586, EC 2.3.1.30). Catalysed by serine O-acetyltransferase: Cpha266_1806, Cpha266_1817, Cpha266_1824.
- Hydrogen sulfide + O-Acetyl-L-serine <=> Acetate + L-Cysteine. O-Acetyl-L-serine + Hydrogen sulfide <=> L-Cysteine + Acetate (R00897, EC 2.5.1.47). Catalysed by cysteine synthase: Cpha266_2364.
- L-Serine <=> 5,10-Methylenetetrahydromethanopterin. L-Serine + 5,6,7,8-Tetrahydromethanopterin <=> 5,10-Methylenetetrahydromethanopterin + Glycine + H2O (R09099, EC 2.1.2.1). Catalysed by glycine hydroxymethyltransferase: Cpha266_0601.
- 2-Phospho-D-glycerate <=> 3-Phospho-D-glycerate (R01518, EC 5.4.2.11). Catalysed by 2,3-bisphosphoglycerate-dependent phosphoglycerate mutase: Cpha266_0627.
- alpha-D-Glucose 6-phosphate <=> beta-D-Fructose 6-phosphate (R02740, EC 5.3.1.9). Catalysed by glucose-6-phosphate isomerase: Cpha266_1095.
- 3-Fumarylpyruvate <=> Fumarate + Pyruvate. 3-Fumarylpyruvate + H2O <=> Fumarate + Pyruvate (R01085, EC 3.7.1.20). Catalysed by fumarylpyruvate hydrolase: Cpha266_1335.
- L-Aspartate 4-semialdehyde <=> (2S,4S)-4-Hydroxy-2,3,4,5-tetrahydrodipicolinate. L-Aspartate 4-semialdehyde + Pyruvate <=> (2S,4S)-4-Hydroxy-2,3,4,5-tetrahydrodipicolinate + H2O (R10147, EC 4.3.3.7). Catalysed by 4-hydroxy-tetrahydrodipicolinate synthase: Cpha266_0575.
- Ammonia <=> L-Glutamine. ATP + L-Glutamate + Ammonia <=> ADP + Orthophosphate + L-Glutamine (R00253, EC 6.3.1.2). Catalysed by glutamine synthetase: Cpha266_0832.
- 3'-Phosphoadenylyl sulfate <=> Adenylyl sulfate. 3'-Phosphoadenylyl sulfate + H2O <=> Adenylyl sulfate + Orthophosphate (R00508, EC 3.1.3.7). Catalysed by bifunctional oligoribonuclease and PAP phosphatase NrnA: Cpha266_1538.
- Hydrogen sulfide <=> Polysulfide. n Hydrogen sulfide + n Quinone <=> Polysulfide + n Hydroquinone (R10152, EC 1.8.5.4). Catalysed by sulfide:quinone oxidoreductase: Cpha266_2569.
- Nitrogen <=> Ammonia. 16 ATP + Nitrogen + 8 Reduced ferredoxin + 8 H+ + 16 H2O <=> 16 Orthophosphate + 16 ADP + 8 Oxidized ferredoxin + 2 Ammonia + Hydrogen (R05185, EC 1.18.6.1). Catalysed by nitrogenase molybdenum-iron protein alpha chain: Cpha266_0741; nitrogenase iron protein NifH: Cpha266_0744; nitrogenase molybdenum-iron protein beta chain: Cpha266_0740.
- Thiosulfate <=> Hydrogen sulfide. Thiosulfate + Menaquinol <=> Sulfite + Hydrogen sulfide + Menaquinone (R10149, EC 1.8.5.5). Catalysed by thiosulfate reductase / polysulfide reductase chain A: Cpha266_2562.
- UDP-glucose <=> UDP-glucuronate. UDP-glucose + H2O + 2 NAD+ <=> UDP-glucuronate + 2 NADH + 2 H+ (R00286, EC 1.1.1.22). Catalysed by UDPglucose 6-dehydrogenase: Cpha266_1534.
- Trithionate <=> HSO3-. Trithionate + HO- + NAD+ + 2 H2O <=> 3 HSO3- + NADH + H+ (R00295, EC 1.8.1.22). Catalysed by dissimilatory sulfite reductase alpha subunit: Cpha266_0128; dissimilatory sulfite reductase beta subunit: Cpha266_0129; dissimilatory sulfite reductase flavoprotein subunit: Cpha266_0130.
- O-Phospho-L-serine <=> L-Serine. O-Phospho-L-serine + H2O <=> L-Serine + Orthophosphate (R00582, EC 3.1.3.3). Catalysed by phosphoserine phosphatase: Cpha266_0250.
- D-Fructose 1-phosphate <=> Glycerone phosphate. D-Fructose 1-phosphate <=> Glycerone phosphate + D-Glyceraldehyde (R02568, EC 4.1.2.13). Catalysed by fructose-bisphosphate aldolase, class II: Cpha266_1329.
- D-Glucose 1-phosphate <=> alpha-D-Glucose. D-Glucose 1-phosphate + H2O <=> alpha-D-Glucose + Orthophosphate (R00947, EC 3.1.3.10). Catalysed by glucose-1-phosphatase: Cpha266_1892.
- beta-D-Glucose <=> beta-D-Glucose 6-phosphate. ATP + beta-D-Glucose <=> ADP + beta-D-Glucose 6-phosphate (R01600, EC 2.7.1.2). Catalysed by glucokinase: Cpha266_2372.
- alpha-D-Glucose <=> alpha-D-Glucose 6-phosphate. ATP + alpha-D-Glucose <=> ADP + alpha-D-Glucose 6-phosphate (R01786, EC 2.7.1.2). Catalysed by glucokinase: Cpha266_2372.
- Benzoyl phosphate <=> Benzoate. Benzoyl phosphate + H2O <=> Benzoate + Orthophosphate (R01421, EC 3.6.1.7). Catalysed by acylphosphatase: Cpha266_2679.
- L-Homoserine <=> O-Phospho-L-homoserine. ATP + L-Homoserine <=> ADP + O-Phospho-L-homoserine (R01771, EC 2.7.1.39). Catalysed by homoserine kinase: Cpha266_2545.
- O-Phospho-L-homoserine <=> L-Threonine. O-Phospho-L-homoserine + H2O <=> L-Threonine + Orthophosphate (R01466, EC 4.2.3.1). Catalysed by threonine synthase: Cpha266_2546.
- L-Homoserine <=> L-Aspartate 4-semialdehyde. L-Homoserine + NAD+ <=> L-Aspartate 4-semialdehyde + NADH + H+ (R01773, EC 1.1.1.3). Catalysed by bifunctional aspartokinase / homoserine dehydrogenase 1: Cpha266_2542.
- L-Homoserine <=> L-Aspartate 4-semialdehyde. L-Homoserine + NADP+ <=> L-Aspartate 4-semialdehyde + NADPH + H+ (R01775, EC 1.1.1.3). Catalysed by bifunctional aspartokinase / homoserine dehydrogenase 1: Cpha266_2542.
- L-Homoserine <=> O-Succinyl-L-homoserine. Succinyl-CoA + L-Homoserine <=> CoA + O-Succinyl-L-homoserine (R01777, EC 2.3.1.46). Catalysed by homoserine O-acetyltransferase/O-succinyltransferase: Cpha266_1766.
- LL-2,6-Diaminoheptanedioate <=> meso-2,6-Diaminoheptanedioate (R02735, EC 5.1.1.7). Catalysed by diaminopimelate epimerase: Cpha266_0218.
- meso-2,6-Diaminoheptanedioate <=> L-Lysine. meso-2,6-Diaminoheptanedioate <=> L-Lysine + CO2 (R00451, EC 4.1.1.20). Catalysed by diaminopimelate decarboxylase: Cpha266_1724.
- D-Fructose <=> D-Fructose 1-phosphate. Protein N(pi)-phospho-L-histidine + D-Fructose <=> Protein histidine + D-Fructose 1-phosphate (R03232, EC 2.7.1.202). Catalysed by fructose PTS system EIIA component: Cpha266_0363.
- D-Allose 6-phosphate <=> D-Allulose 6-phosphate (R09030, EC 5.3.1.6). Catalysed by ribose 5-phosphate isomerase B: Cpha266_1332.
- 2,3,4,5-Tetrahydrodipicolinate <=> (2S,4S)-4-Hydroxy-2,3,4,5-tetrahydrodipicolinate. 2,3,4,5-Tetrahydrodipicolinate + NAD+ + H2O <=> (2S,4S)-4-Hydroxy-2,3,4,5-tetrahydrodipicolinate + NADH + H+ (R04198, EC 1.17.1.8). Catalysed by 4-hydroxy-tetrahydrodipicolinate reductase: Cpha266_2095.
- 2,3,4,5-Tetrahydrodipicolinate <=> (2S,4S)-4-Hydroxy-2,3,4,5-tetrahydrodipicolinate. 2,3,4,5-Tetrahydrodipicolinate + NADP+ + H2O <=> (2S,4S)-4-Hydroxy-2,3,4,5-tetrahydrodipicolinate + NADPH + H+ (R04199, EC 1.17.1.8). Catalysed by 4-hydroxy-tetrahydrodipicolinate reductase: Cpha266_2095.
- 2,3,4,5-Tetrahydrodipicolinate <=> N-Succinyl-2-L-amino-6-oxoheptanedioate. Succinyl-CoA + 2,3,4,5-Tetrahydrodipicolinate + H2O <=> CoA + N-Succinyl-2-L-amino-6-oxoheptanedioate (R04365, EC 2.3.1.117). Catalysed by 2,3,4,5-tetrahydropyridine-2,6-dicarboxylate N-succinyltransferase: Cpha266_0041.
- N-Succinyl-LL-2,6-diaminoheptanedioate <=> N-Succinyl-2-L-amino-6-oxoheptanedioate. N-Succinyl-LL-2,6-diaminoheptanedioate + 2-Oxoglutarate <=> N-Succinyl-2-L-amino-6-oxoheptanedioate + L-Glutamate (R04475, EC 2.6.1.17). Catalysed by acetylornithine/N-succinyldiaminopimelate aminotransferase: Cpha266_0609.
- Chloroacetaldehyde <=> Chloroacetic acid. Chloroacetaldehyde + NAD+ + H2O <=> Chloroacetic acid + NADH + H+ (R05286, EC 1.2.1.3). Catalysed by aldehyde dehydrogenase (NAD+): Cpha266_2158.
- trans-3-Chloroallyl aldehyde <=> trans-3-Chloroacrylic acid. trans-3-Chloroallyl aldehyde + H2O <=> trans-3-Chloroacrylic acid + 2 H+ (R05237, EC 1.2.1.3). Catalysed by aldehyde dehydrogenase (NAD+): Cpha266_2158.
- cis-3-Chloroallyl aldehyde <=> cis-3-Chloroacrylic acid. cis-3-Chloroallyl aldehyde + H2O <=> cis-3-Chloroacrylic acid + 2 H+ (R05238, EC 1.2.1.3). Catalysed by aldehyde dehydrogenase (NAD+): Cpha266_2158.
- Trinitrotoluene <=> 4-Hydroxylamino-2,6-dinitrotoluene. Trinitrotoluene + 2 NADPH + 2 H+ <=> 4-Hydroxylamino-2,6-dinitrotoluene + 2 NADP+ + H2O (R08014, EC 1.-.-.-). Catalysed by N-ethylmaleimide reductase: Cpha266_1567.
- 2,4-Diamino-6-nitrotoluene <=> 2,4-Diamino-6-hydroxylaminotoluene (R08034, EC 1.12.99.6, 1.2.7.4). Catalysed by anaerobic carbon-monoxide dehydrogenase catalytic subunit: Cpha266_0149; hydrogenase large subunit: Cpha266_0973; hydrogenase small subunit: Cpha266_0972.
- 2,4-Diamino-6-hydroxylaminotoluene <=> 2,4,6-Triaminotoluene (R08035, EC 1.8.1.22). Catalysed by dissimilatory sulfite reductase alpha subunit: Cpha266_0128; dissimilatory sulfite reductase beta subunit: Cpha266_0129; dissimilatory sulfite reductase flavoprotein subunit: Cpha266_0130.
- Trinitrotoluene <=> 4-Hydroxylamino-2,6-dinitrotoluene. Trinitrotoluene + 2 NADH + 2 H+ <=> 4-Hydroxylamino-2,6-dinitrotoluene + 2 NAD+ + H2O (R08017, EC 1.-.-.-). Catalysed by N-ethylmaleimide reductase: Cpha266_1567.
- Trinitrotoluene <=> 2-Hydroxylamino-4,6-dinitrotoluene. Trinitrotoluene + 2 NADH + 2 H+ <=> 2-Hydroxylamino-4,6-dinitrotoluene + 2 NAD+ + H2O (R08042, EC 1.-.-.-). Catalysed by N-ethylmaleimide reductase: Cpha266_1567.

This pathway is Microbial metabolism in diverse environments - Chlorobium phaeobacteroides DSM 266.
KEGG pathway cph01120
Class: Pathway map

[Modules complete in this genome]
- Pentose phosphate pathway (Pentose phosphate cycle) (M00004)
- Pentose phosphate pathway, oxidative phase, glucose-6P => ribulose-5P (M00006)
- Pentose phosphate pathway, non-oxidative phase, fructose-6P => ribose-5P (M00007)
- Reductive citrate cycle (Arnon-Buchanan cycle) (M00173)
- CAM (Crassulacean acid metabolism), dark (M00168)
- Nitrogen fixation, nitrogen => ammonia (M00175)
- Sulfide oxidation, sulfide => sulfur (M00985)
